AGORA2 Klebsiella pneumoniae PR04: Propanoate metabolism
Organism: Klebsiella pneumoniae PR04
14 reactions and 41 genes.
Reactions are grouped by the subsystem they have in other AGORA2 strains.

1. S Propane 1 2 diol dehydratase, EC 4.2.1.28
   (S)-propane-1,2-diol => Water + Propanal  (cytoplasm)
   Genes: WP_002915744.1 or WP_002917676.1 or G421_RS02765 or G421_RS14215 or G421_RS02755 or G421_RS14205 or G421_RS02760 or G421_RS14210 or WP_008806302.1
   MetaNetX MNXR7633

2. 1,3-propanediol dehydrogenase, EC 1.1.1.202
   3-Hydroxypropanal + proton + Nicotinamide adenine dinucleotide - reduced => Propane-1,3-diol + Nicotinamide adenine dinucleotide  (cytoplasm)

3. 2-Hydroxybutyrate:NAD+ Oxidoreductase, EC 1.1.1.27
   2-Hydroxybutyrate + Nicotinamide adenine dinucleotide <=> 2-Oxobutanoate + proton + Nicotinamide adenine dinucleotide - reduced  (cytoplasm)
   Genes: G421_RS19515 or WP_002904491.1 or G421_RS09545 or G421_RS12480
   Rhea 36374; KEGG R01000; MetaNetX MNXR94796

4. 2-Oxobutanoate formate lyase, EC 2.3.1.54
   2-Oxobutanoate + Coenzyme A => Formate + Propanoyl-CoA  (cytoplasm)
   Genes: G421_RS01375 or G421_RS18205 or G421_RS02345 or G421_RS00130 or G421_RS19065
   MetaNetX MNXR3938

5. 2-Methylcitrate Synthase, EC 2.3.3.5
   Water + Oxaloacetate + Propanoyl-CoA => 2-methylcitrate(3-) + Coenzyme A + proton  (cytoplasm)
   Genes: G421_RS08240
   Rhea 23783; KEGG R00931; MetaNetX MNXR101417

6. Propanoyl-CoA:FAD 2,3-oxidoreductase
   Flavin adenine dinucleotide oxidized + Propanoyl-CoA <=> Flavin adenine dinucleotide reduced + acryloyl-CoA(4-)  (cytoplasm)
   Genes: G421_RS04075 or WP_038432029.1

7. Phosphate acetyltransferase, EC 2.3.1.8
   hydrogenphosphate + Propanoyl-CoA => Coenzyme A + Propanoyl phosphate  (cytoplasm)
   Genes: WP_038808467.1 or WP_002913196.1 or G421_RS07585
   MetaNetX MNXR4501

8. Propionate kinase, EC 2.7.2.1
   ADP + Propanoyl phosphate <=> ATP + Propionate  (cytoplasm)
   Genes: WP_038808014.1 or WP_002913195.1 or G421_RS01380 or G421_RS07580 or G421_RS01380 or WP_038807457.1 or G421_RS14130 or G421_RS01380 or WP_038807457.1
   MetaNetX MNXR4375

9. Acetate Coenzyme A Ligase (ADP-Forming), EC 6.2.1.13
   ATP + Coenzyme A + Propionate => ADP + hydrogenphosphate + Propanoyl-CoA  (cytoplasm)
   Genes: (G421_RS08685 or WP_002885145.1) and unknown gene
   MetaNetX MNXR95221

10. S 2 Methyl 3 oxopropanoyl CoA pyruvate carboxyltransferase
   (S)-methylmalonyl-CoA(5-) + Pyruvate <=> Oxaloacetate + Propanoyl-CoA  (cytoplasm)
   Genes: G421_RS11640 or WP_002886928.1
   MetaNetX MNXR84576

11. Malonyl CoA pyruvate carboxytransferase
   Malonyl-CoA + Pyruvate <=> Acetyl-CoA + Oxaloacetate  (cytoplasm)
   Genes: WP_002886928.1 or G421_RS11640
   MetaNetX MNXR14578

12. 3-Hydroxypropionate Dehydrogenase, EC 1.1.1.59
   3-hydroxypropionate + Nicotinamide adenine dinucleotide <=> proton + 3-oxopropanoate + Nicotinamide adenine dinucleotide - reduced  (cytoplasm)
   Genes: G421_RS12725
   MetaNetX MNXR161

13. 3-Oxopropanoate:NADP+ oxidoreductase (decarboxylating, CoA-acetylating)
   Coenzyme A + 3-oxopropanoate + Nicotinamide adenine dinucleotide phosphate <=> proton + Malonyl-CoA + Nicotinamide adenine dinucleotide phosphate - reduced  (cytoplasm)
   Genes: WP_002913227.1 or WP_002920570.1 or G421_RS23180 or G421_RS21755 or WP_023158325.1
   MetaNetX MNXR8994

14. Acetoacetyl Coenzyme A:Acetate Coa-Transferase, EC 6.2.1.16
   Acetoacetate + ATP + Coenzyme A => Acetoacetyl-CoA + AMP + Diphosphate  (cytoplasm)
   Genes: unknown gene and WP_038807764.1
   Rhea 16120; KEGG R01357; MetaNetX MNXR95136